Vitamin A metabolism in Streptococcus mutans TCI 51
Subsystem of AGORA2 Streptococcus mutans TCI 51, a genome-scale metabolic model of Streptococcus mutans TCI 51, version 2.01. It holds 4 reactions and 5 genes.

- Nicotinamide adenine dinucleotide + All-trans-Retinol ⇌ proton + Nicotinamide adenine dinucleotide - reduced + All-trans-Retinal in the cytosol. Retinol Dehydrogenase (All-Trans) (EC 1.1.1.1, 1.1.1.105), encoded by K55_RS0100695 or K55_RS0108405.
- All-trans-Retinol ⇌ 11-cis-retinol in the cytosol. Retinol Isomerase (11-Cis) (EC 5.2.1.7), encoded by tpiA.
- Palmitoyl-CoA (n-C16:0CoA) + 11-cis-retinol ⇌ 11-Cis-Retinyl-Palmitate + Coenzyme A in the cytosol. Long-Chain-Alcohol O-Fatty-Acyltransferase (EC 2.3.1.75, 2.3.1.76, 2.3.1.135), encoded by K55_RS0104700 or pta.
- Acyl coenzyme A + All-trans-Retinol ⇌ Retinyl Ester + Coenzyme A + proton in the cytosol. Acyl-CoA:retinol O-acyltransferase, encoded by pta or K55_RS0104700.